A KEGG organism pathway
Organism: Sphingobium sp. YBL2 (Prokaryotes > Bacteria > Alphaproteobacteria > Sphingobium)
Projected from a reference pathway through KEGG orthologs, so not all of it need apply to this organism.
Only part of this genome's gene assignments is listed here.

## Interactions and regulation (reference wiring, genes placed by orthology)
* UDPMurNAc(oyl-L-Ala-D-gamma-Glu-L-Lys-D-Ala-D-Ala) inhibits TZ53_07220 [ampR].
* TZ53_01025 [nagZ] indirectly inhibits TZ53_07220 [ampR].
* TZ53_01025 [nagZ] indirectly inhibits TZ53_01075 [blaI].
* TZ53_01075 [blaI] represses expression of TZ53_01520 [penP] group (TZ53_01520 [penP], TZ53_11630 [penP], TZ53_17240 [penP], TZ53_24825 [penP]).
* TZ53_01520 [penP] group inhibits beta-Lactam antibiotics.
* beta-Lactam antibiotics inhibits TZ53_04685 [mrcA]/TZ53_12855 [mrcA]/TZ53_20180 [mrcA], TZ53_19490 [mrdA], TZ53_00955 [ftsI] and the complex of TZ53_06800 [acrB]/TZ53_14300 [acrB] + TZ53_06670 [acrA]/TZ53_10445 [acrA] + TZ53_14545 [tolC].
* TZ53_07215 [bla2] inhibits beta-Lactam antibiotics.

## Genes
* TZ53_01025: beta-hexosaminidase [K01207; EC 3.2.1.52]
* TZ53_01075: CopY family transcriptional repressor [K02171]
* TZ53_06670: RND transporter MFP subunit [K03585]
* TZ53_10445: secretion protein HylD [K03585]
* TZ53_00955: peptidoglycan glycosyltransferase [K03587; EC 3.4.16.4]
* TZ53_04685: penicillin-binding protein [K05366; EC 2.4.99.28, 3.4.16.4]
* TZ53_12855: penicillin-binding protein [K05366; EC 2.4.99.28, 3.4.16.4]
* TZ53_20180: penicillin-binding protein [K05366; EC 2.4.99.28, 3.4.16.4]
* TZ53_19490: penicillin-binding protein [K05515; EC 3.4.16.4]
* TZ53_14545: membrane protein [K12340]
* TZ53_01520: beta-lactamase [K17836; EC 3.5.2.6]
* TZ53_11630: beta-lactamase [K17836; EC 3.5.2.6]
* TZ53_17240: beta-lactamase [K17836; EC 3.5.2.6]
* TZ53_24825: beta-lactamase [K17836; EC 3.5.2.6]
* TZ53_07215: beta-lactamase [K17837; EC 3.5.2.6]
* TZ53_07220: LysR family transcriptional regulator [K17850]
* TZ53_06800: multidrug transporter [K18138]
* TZ53_14300: multidrug transporter AcrB [K18138]

Name of this pathway: beta-Lactam resistance - Sphingobium sp. YBL2
KEGG pathway syb01501
Class: Human Diseases > Drug resistance: antimicrobial

The beta-lactam antibiotics are the most widely used group of antibiotics, which exert their effect by interfering with the structural crosslinking of peptidoglycans in bacterial cell walls. Over the past decades, a rapid increase in the number of beta-lactam-resistant clinical isolates is observed. Bacterial resistance to beta-lactam antibiotics can be achieved by any of the following strategies: producing inactivating enzymes called beta-lactamases, altering the beta-lactam targets of penicillin-binding proteins (PBPs), reducing transport of beta-lactams into the periplasmic space via changes in porins, and using the mechanisms for exclusion of beta-lactams by way of efflux pumps. Resistance may result from intrinsic properties of organisms, through gene mutations, and through plasmid- and transposon-specified genes.

## Modules complete in this genome
* beta-Lactam resistance, Bla system (M00627)
